1260223.3 (emmamglass/PATHGENN): Methane metabolism
Organism: Chlamydia trachomatis IU888
3 reactions and 3 genes.
The model file names no subsystems; reactions are grouped by the subsystem or pathway that their identifiers have in BiGG, VMH, KEGG or MetaCyc, so a group may be only a fragment of its pathway.
Identifiers like ctr:CT_215 are KEGG genes, often of other species, which seem to stand in for this genome's matching genes.

- Glycerone-phosphate + Glyceraldehyde3-phosphate <=> D-fructose-1,6-bisphosphate in the cytosol. Fructose-Bisphosphate Aldolase, Putative (EC 4.1.2.13), encoded by ctr:CT_215.
- ATP + D-fructose-6-phosphate <=> ADP + H+ + D-fructose-1,6-bisphosphate in the cytosol. Phosphofructokinase (EC 2.7.1.11), encoded by ctd:CTDEC_0205.
- H4MPT + L-Serine <=> 5,10-Methylenetetrahydromethanopterin + H2O + Glycine in the cytosol. 5,10-methylenetetrahydromethanopterin:glycine hydroxymethyltransferase (EC 2.1.2.-, 2.1.2.1), encoded by ctrd:SOTOND1_00458.

Genes: ctr:CT_215, ctd:CTDEC_0205, ctrd:SOTOND1_00458